One subsystem of SGB_010 (petemeng/metagenomics-best-practices), a genome-scale metabolic model of an organism or community that the file does not name: 38 reactions and 5 genes.

1. ATP:cytidine 5'-phosphotransferase, EC 2.7.1.48, 2.7.1.213
   ATP + Cytidine -> H+ + ADP + CMP  (cytosol)
   Genes: SGB_010__k141_7626_98

2. UTP:cytidine 5'-phosphotransferase, EC 2.7.1.48, 2.7.1.213
   UTP + Cytidine -> H+ + UDP + CMP  (cytosol)
   Genes: SGB_010__k141_7626_98

3. GTP:cytidine 5'-phosphotransferase, EC 2.7.1.48, 2.7.1.213
   GTP + Cytidine -> H+ + GDP + CMP  (cytosol)
   Genes: SGB_010__k141_7626_98

4. ITP:cytidine 5'-phosphotransferase, EC 2.7.1.48, 2.7.1.213
   Cytidine + ITP -> H+ + CMP + IDP  (cytosol)
   Genes: SGB_010__k141_7626_98

5. ATP:uridine 5'-phosphotransferase, EC 2.7.1.48, 2.7.1.213
   ATP + Uridine -> H+ + ADP + UMP  (cytosol)
   Genes: SGB_010__k141_7626_98

6. UTP:uridine 5'-phosphotransferase, EC 2.7.1.48, 2.7.1.213
   UTP + Uridine -> H+ + UDP + UMP  (cytosol)
   Genes: SGB_010__k141_7626_98

7. GTP:uridine 5'-phosphotransferase, EC 2.7.1.48, 2.7.1.213
   GTP + Uridine -> H+ + UMP + GDP  (cytosol)
   Genes: SGB_010__k141_7626_98

8. ITP:uridine 5'-phosphotransferase, EC 2.7.1.48, 2.7.1.213
   ITP + Uridine -> H+ + UMP + IDP  (cytosol)
   Genes: SGB_010__k141_7626_98

9. dATP:cytidine 5'-phosphotransferase, EC 2.7.1.48, 2.7.1.213
   Cytidine + dATP -> H+ + CMP + dADP  (cytosol)
   Genes: SGB_010__k141_7626_98

10. dATP:uridine 5'-phosphotransferase, EC 2.7.1.48, 2.7.1.213
   Uridine + dATP -> H+ + UMP + dADP  (cytosol)
   Genes: SGB_010__k141_7626_98

11. Adenosine:phosphate alpha-D-ribosyltransferase, EC 2.4.2.1
   Phosphate + Adenosine <-> Adenine + Ribose 1-phosphate  (cytosol)
   Genes: SGB_010__k141_11381_2

12. Deoxyadenosine:orthophosphate ribosyltransferase, EC 2.4.2.1
   Phosphate + Deoxyadenosine <-> Adenine + deoxyribose-1-phosphate  (cytosol)
   Genes: SGB_010__k141_11381_2

13. Deoxyguanosine:orthophosphate ribosyltransferase, EC 2.4.2.2, 2.4.2.4
   Phosphate + Deoxyguanosine <-> Guanine + deoxyribose-1-phosphate  (cytosol)
   Genes: SGB_010__k141_11381_2 or SGB_010__k141_4887_75

14. guanosine:phosphate alpha-D-ribosyltransferase, EC 2.4.2.1
   Phosphate + Guanosine <-> Ribose 1-phosphate + Guanine  (cytosol)
   Genes: SGB_010__k141_11381_2

15. inosine:phosphate alpha-D-ribosyltransferase, EC 2.4.2.1
   Phosphate + Inosine <-> Ribose 1-phosphate + HYXN  (cytosol)
   Genes: SGB_010__k141_11381_2

16. Deoxyinosine:orthophosphate ribosyltransferase, EC 2.4.2.2, 2.4.2.4
   Phosphate + Deoxyinosine <-> HYXN + deoxyribose-1-phosphate  (cytosol)
   Genes: SGB_010__k141_11381_2 or SGB_010__k141_4887_75

17. deoxyuridine:orthophosphate 2-deoxy-D-ribosyltransferase, EC 2.4.2.2, 2.4.2.4
   Phosphate + Deoxyuridine <-> Uracil + deoxyribose-1-phosphate  (cytosol)
   Genes: SGB_010__k141_11381_2 or SGB_010__k141_4887_75

18. Uridine:phosphate alpha-D-ribosyltransferase, EC 2.4.2.2, 2.4.2.4
   Phosphate + Uridine <-> Uracil + Ribose 1-phosphate  (cytosol)
   Genes: SGB_010__k141_4887_75

19. Cytidine:orthophosphate alpha-D-ribosyltransferase, EC 2.4.2.2, 2.4.2.4
   Phosphate + Cytidine <-> Cytosine + Ribose 1-phosphate  (cytosol)
   Genes: SGB_010__k141_4887_75

20. purine-nucleoside:phosphate ribosyltransferase, EC 2.4.2.1
   Phosphate + Nebularine <-> Ribose 1-phosphate + Purine  (cytosol)
   Genes: SGB_010__k141_11381_2

21. 5-fluorouridine:phosphate alpha-D-ribosyltransferase, EC 2.4.2.2, 2.4.2.3
   Ribose 1-phosphate + 5-FU <-> Phosphate + 5-Fluorouridine  (cytosol)

22. ATP:5-fluorouridine 5'-phosphotransferase, EC 2.7.1.48, 2.7.1.213
   ATP + 5-Fluorouridine -> ADP + 5-Fluorouridine monophosphate  (cytosol)
   Genes: SGB_010__k141_7626_98

23. D-ribose-1-phosphate 5-kinase (ADP), EC 2.7.1.212
   ADP + Ribose 1-phosphate -> AMP + Ribose 1,5-bisphosphate  (cytosol)

24. ribose 1,5-bisphosphate isomerase, EC 5.3.1.29
   Ribose 1,5-bisphosphate <-> 2 H+ + D-Ribulose 1,5-bisphosphate  (cytosol)
   Genes: SGB_010__k141_52724_25

25. 3-phospho-D-glycerate carboxy-lyase (dimerizing; D-ribulose-1,5-bisphosphate-forming), EC 4.1.1.39
   H2O + CO2 + D-Ribulose 1,5-bisphosphate -> 2 H+ + 2 3-Phosphoglycerate  (cytosol)
   Genes: SGB_010__k141_33110_21

26. D-Ribulose 1,5-bisphosphate oxygenase, EC 4.1.1.39
   D-Ribulose 1,5-bisphosphate + O2 -> 2 H+ + 3-Phosphoglycerate + 2-Phosphoglycolate  (cytosol)
   Genes: SGB_010__k141_33110_21

27. dGTP:uridine 5'-phosphotransferase, EC 2.7.1.48, 2.7.1.213
   Uridine + dGTP -> H+ + UMP + dGDP  (cytosol)
   Genes: SGB_010__k141_7626_98

28. dGTP:cytidine 5'-phosphotransferase, EC 2.7.1.48, 2.7.1.213
   Cytidine + dGTP -> H+ + CMP + dGDP  (cytosol)
   Genes: SGB_010__k141_7626_98

29. dTTP:cytidine 5'-phosphotransferase, EC 2.7.1.48, 2.7.1.213
   Cytidine + TTP -> H+ + CMP + dTDP  (cytosol)
   Genes: SGB_010__k141_7626_98

30. dTTP:uridine 5'-phosphotransferase, EC 2.7.1.48, 2.7.1.213
   Uridine + TTP -> H+ + UMP + dTDP  (cytosol)
   Genes: SGB_010__k141_7626_98

31. N-Ribosylnicotinamide:orthophosphate ribosyltransferase, EC 2.4.2.1
   Phosphate + N-Ribosylnicotinamide -> H+ + Ribose 1-phosphate + Nicotinamide  (cytosol)
   Genes: SGB_010__k141_11381_2

32. Nicotinate D-ribonucleoside:orthophosphate ribosyltransferase, EC 2.4.2.1
   Phosphate + Nicotinate D-ribonucleoside -> H+ + Ribose 1-phosphate + Niacin  (cytosol)
   Genes: SGB_010__k141_11381_2

33. Xanthosine:orthophosphate ribosyltransferase, EC 2.4.2.1
   Phosphate + Xanthosine -> Ribose 1-phosphate + XAN  (cytosol)
   Genes: SGB_010__k141_11381_2

34. Pyrimidine-nucleoside:orthophosphate alpha-D-ribosyltransferase, EC 2.4.2.2, 2.4.2.4
   Phosphate + N-D-Ribosylpyrimidine -> H+ + Ribose 1-phosphate + Pyrimidine  (cytosol)
   Genes: SGB_010__k141_4887_75

35. dCTP:uridine 5'-phosphotransferase, EC 2.7.1.48, 2.7.1.213
   Uridine + dCTP -> H+ + UMP + dCDP  (cytosol)
   Genes: SGB_010__k141_7626_98

36. dUTP:uridine 5'-phosphotransferase, EC 2.7.1.48, 2.7.1.213
   Uridine + dUTP -> H+ + UMP + dUDP  (cytosol)
   Genes: SGB_010__k141_7626_98

37. dCTP:cytidine 5'-phosphotransferase, EC 2.7.1.48, 2.7.1.213
   Cytidine + dCTP -> H+ + CMP + dCDP  (cytosol)
   Genes: SGB_010__k141_7626_98

38. dUTP:cytidine 5'-phosphotransferase, EC 2.7.1.48, 2.7.1.213
   Cytidine + dUTP -> H+ + CMP + dUDP  (cytosol)
   Genes: SGB_010__k141_7626_98

Subsystem: nucleoside and nucleotide degradation (archaea)